Cardiolipin Biosynthesis CL(i-12:0/i-18:0/a-17:0/i-18:0) (SMP0053067, PW053975)

Organism: Homo sapiens
Category: Disease

Reactions and transport:
1. NADH + Dihydroxyacetone phosphate + Hydrogen Ion => NAD + Glycerol 3-phosphate; enzyme: Glycerol-3-phosphate dehydrogenase [NAD(+)], cytoplasmic (GPD1)
2. Isododecanoyl-CoA + Glycerol 3-phosphate => Coenzyme A + LPA(i-12:0/0:0); enzyme: Glycerol-3-phosphate acyltransferase 1, mitochondrial (GPAM)
3. LPA(i-12:0/0:0) + Isooctadecanoyl-CoA => Coenzyme A + PA(i-12:0/i-18:0); enzyme: 1-acyl-sn-glycerol-3-phosphate acyltransferase epsilon (AGPAT5)
4. Cytidine triphosphate + PA(i-12:0/i-18:0) => CDP-DG(i-12:0/i-18:0) + Pyrophosphate; enzyme: Phosphatidate cytidylyltransferase 2 (CDS2); EC 2.7.7.41
5. CDP-DG(i-12:0/i-18:0) + Glycerol 3-phosphate => Cytidine monophosphate + PGP(i-12:0/i-18:0); enzyme: CDP-diacylglycerol--glycerol-3-phosphate 3-phosphatidyltransferase, mitochondrial (PGS1); EC 2.7.8.5
6. Water + PGP(i-12:0/i-18:0) => PG(i-12:0/i-18:0) + Phosphate; enzyme: Phosphatidylglycerophosphatase and protein-tyrosine phosphatase 1 (PTPMT1)
7. CDP-DG(a-17:0/i-18:0) + PG(i-12:0/i-18:0) => Cytidine monophosphate + CL(i-12:0/i-18:0/a-17:0/i-18:0); enzyme: Cardiolipin synthase (CRLS1)

Linked pathways:
Glycolysis via Dihydroxyacetone phosphate

Proteins:
Phosphatidate cytidylyltransferase 2 (CDS2, O95674); Cardiolipin synthase (CRLS1, Q9UJA2); CDP-diacylglycerol--glycerol-3-phosphate 3-phosphatidyltransferase, mitochondrial (PGS1, Q32NB8); Glycerol-3-phosphate acyltransferase 1, mitochondrial (GPAM, Q9HCL2); Glycerol-3-phosphate dehydrogenase [NAD(+)], cytoplasmic (GPD1, P21695); Phosphatidylglycerophosphatase and protein-tyrosine phosphatase 1 (PTPMT1, Q8WUK0); 1-acyl-sn-glycerol-3-phosphate acyltransferase epsilon (AGPAT5, Q9NUQ2)

Metabolites:
CDP-DG(a-17:0/i-18:0); CDP-DG(i-12:0/i-18:0); CL(i-12:0/i-18:0/a-17:0/i-18:0); Coenzyme A; Cytidine monophosphate; Cytidine triphosphate; Dihydroxyacetone phosphate; Glycerol 3-phosphate; Hydrogen Ion; Isododecanoyl-CoA; Isooctadecanoyl-CoA; LPA(i-12:0/0:0); NAD; NADH; PA(i-12:0/i-18:0); PG(i-12:0/i-18:0); PGP(i-12:0/i-18:0); Phosphate; Pyrophosphate; Water

Description:
Cardiolipin (CL) is an important component of the inner mitochondrial membrane where it constitutes about 20% of the total lipid composition. It is essential for the optimal function of numerous enzymes that are involved in mitochondrial energy metabolism. (Wikipedia) Cardiolipin biosynthesis occurs mainly in the mitochondria, but there also exists an alternative synthesis route for CDP-diacylglycerol that takes place in the endoplasmic reticulum. This second route may supplement this pathway. All membrane-localized enzymes are coloured dark green in the image. First, dihydroxyacetone phosphate (or glycerone phosphate) from glycolysis is used by the cytosolic enzyme glycerol-3-phosphate dehydrogenase [NAD(+)] to synthesize sn-glycerol 3-phosphate. Second, the mitochondrial outer membrane enzyme glycerol-3-phosphate acyltransferase esterifies an acyl-group to the sn-1 position of sn-glycerol 3-phosphate to form 1-acyl-sn-glycerol 3-phosphate (lysophosphatidic acid or LPA). Third, the enzyme 1-acyl-sn-glycerol-3-phosphate acyltransferase converts LPA into phosphatidic acid (PA or 1,2-diacyl-sn-glycerol 3-phosphate) by esterifying an acyl-group to the sn-2 position of the glycerol backbone. PA is then transferred to the inner mitochondrial membrane to continue cardiolipin synthesis. Fourth, magnesium-dependent phosphatidate cytidylyltransferase catalyzes the conversion of PA into CDP-diacylglycerol. Fifth, CDP-diacylglycerol--glycerol-3-phosphate 3-phosphatidyltransferase synthesizes phosphatidylglycerophosphate (PGP). Sixth, phosphatidylglycerophosphatase and protein-tyrosine phosphatase dephosphorylates PGP to form phosphatidylglycerol (PG). Last, cardiolipin synthase catalyzes the synthesis of cardiolipin by transferring a phosphatidyl group from a second CDP-diacylglycerol to PG. It requires a divalent metal cation cofactor. Newly synthesized cardiolipins undergo remodeling, a process carried out by the enzyme tafazzin. A mutated tafazzin gene disrupts this post-synthetic remodeling and causes Barth syndrome (BTHS), an X-linked human disease (PMID: 16973164). BTHS patients seem to lack acyl specificity and consequently, many potential cardiolipin species can exist (PMID: 16226238).

References:
PMID 16678169, PMID 21173190, PMID 22409430, PMID 18238778, PMID 16460752, PMID 24549054, PMID 7772607, PMID 14702039, PMID 17974005